superpathway of fermentation (Chlamydomonas reinhardtii) in an organism or community that the file does not name
Subsystem of CFT073 (PaulineGHG/aucomana), a genome-scale metabolic model of an organism or community that the file does not name. It holds 7 reactions and 34 genes.

- ATP + acetate <=> ADP + acetyl phosphate in the cytosol. Acetate kinase, encoded by (c4530) or (c2838).
- phosphate + acetyl-CoA <=> CoA + acetyl phosphate in the cytosol. Phosphate acetyltransferase, encoded by (c2983) or (c2840) or (c2988).
- ethanol + NAD+ <=> acetaldehyde + NADH + H+ in the cytosol. Alcohol dehydrogenase, propanol-preferring, encoded by (c4828) or (c4524) or (c1705) or (c4410) or (c4009) or (c0447) or (c2978) or (c1911) or (c0762) or (c2978 and c4524) or (c0465) or (c0687).
- acetaldehyde + CoA + NAD+ <=> H+ + acetyl-CoA + NADH in the cytosol. acetaldehyde:NAD+ oxidoreductase (CoA-acetylating), encoded by (c2980 and c4534) or (c1705).
- acetyl-CoA + formate <=> pyruvate + CoA in the cytosol. Putative conserved protein, encoded by (c3103) or (c0908) or (c3872) or (c4537) or (c4910 and c4537) or (c4910).
- (R)-lactate + NAD+ <=> pyruvate + NADH + H+ in the cytosol. D-lactate dehydrogenase, encoded by (c2664) or (c1827).
- H2 + 2 an oxidized ferredoxin [iron-sulfur] cluster <=> 2 a reduced ferredoxin [iron-sulfur] cluster + 2 H+ in the cytosol. Hydrogenase-2, encoded by (c3284) or (c3731) or (c3280) or (c3734) or (c3279) or (c3281) or (c3269) or (c1114) or (c1113).

Genes: c2980, c4534, c1705, c4530, c2838, c4828, c4524, c4410, c4009, c0447, c2978, c1911, c0762, c0465, c0687, c2664, c1827, c3284, c3731, c3280, c3734, c3279, c3281, c3269, c1114, c1113, c2983, c2840, c2988, c3103, c0908, c3872, c4537, c4910